One subsystem of Path2Models BMID000000140433, a genome-scale metabolic model of Brachyspira pilosicoli (strain ATCC BAA-1826 / 95/1000): 77 reactions and 86 genes.
The model assigns no subsystems; reactions are grouped by the KEGG pathway of their KEGG reaction, so a group may be only a fragment of its pathway. Arrows are two-way because the pipeline did not curate directions.

- pyruvate + ATP ⇌ H(+) + ADP + phosphoenolpyruvate in the intracellular. ATP:pyruvate 2-O-phosphotransferase (EC 2.7.1.40), encoded by pyk or MetaCyc_GHZ5_534_MONOMER.
- H(+) + pyruvate + GTP ⇌ H(+) + GDP(2-) + phosphoenolpyruvate in the intracellular. GTP:pyruvate 2-O-phosphotransferase (EC 2.7.1.40), encoded by pyk.
- thioredoxin + GDP(2-) ⇌ thioredoxin disulfide + H2O + dGDP in the intracellular. 2'-Deoxyguanosine 5'-diphosphate:oxidized-thioredoxin 2'-oxidoreductase (EC 1.17.4.1), encoded by BP951000_RS02500 or BP951000_RS02505 or MetaCyc_GHZ5_507_MONOMER or MetaCyc_GHZ5_508_MONOMER.
- dGDP + ADP ⇌ ATP + dGMP(2-) in the intracellular. ATP:dGMP phosphotransferase (EC 2.7.4.12, 2.7.4.8), encoded by gmk.
- H2O + dGTP(3-) ⇌ H(+) + diphosphate(3-) + dGMP(2-) in the intracellular. 2'-Deoxyguanosine 5'-triphosphate diphosphohydrolase (EC 3.5.4.25, 3.6.1.-, 3.6.1.19, 3.6.1.23, 3.6.1.55, 3.6.1.56), encoded by rdgB.
- H2O + L-glutamine zwitterion + 5-phosphoribosyl diphosphate ⇌ diphosphate(3-) + 5-phosphonato-D-ribosylaminium(1-) + L-glutamate in the intracellular. 5-phosphoribosylamine:diphosphate phospho-alpha-D-ribosyltransferase (glutamate-amidating) (EC 2.4.2.14), encoded by purF or MetaCyc_GHZ5_1066_MONOMER or MetaCyc_GHZ5_1288_MONOMER.
- H2O + 5'-xanthylate(2-) + ATP + L-glutamine zwitterion ⇌ 2 H(+) + diphosphate(3-) + GMP(3-) + AMP + L-glutamate in the intracellular. Xanthosine-5'-phosphate:L-glutamine amido-ligase (AMP-forming) (EC 6.3.4.1, 6.3.5.2), encoded by guaA or MetaCyc_GHZ5_199_MONOMER or MetaCyc_GHZ5_1847_MONOMER.
- H2O + ATP + L-glutamine zwitterion + N(2)-formyl-N(1)-(5-phospho-D-ribosyl)glycinamide(2-) ⇌ H(+) + 2-(Formamido)-N1-(5-prime-phosphoribosyl)acetamidine + ADP + L-glutamate + phosphate in the intracellular. 5'-Phosphoribosylformylglycinamide:L-glutamine amido-ligase (ADP-forming) (EC 6.3.5.3), encoded by BP951000_RS05630 or MetaCyc_GHZ5_1143_MONOMER.
- H(+) + ATP + 2-(Formamido)-N1-(5-prime-phosphoribosyl)acetamidine ⇌ H(+) + 5-amino-1-(5-phosphonato-D-ribosyl)imidazol-3-ium + ADP + phosphate in the intracellular. 2-(Formamido)-N1-(5-phosphoribosyl)acetamidine cyclo-ligase (ADP-forming) (EC 6.3.3.1), encoded by purM or MetaCyc_GHZ5_1195_MONOMER.
- 2 H(+) + 5-amino-1-(5-phosphonato-D-ribosyl)imidazole-4-carboxylate ⇌ CO(2) + 5-amino-1-(5-phosphonato-D-ribosyl)imidazol-3-ium in the intracellular. 1-(5-phospho-D-ribosyl)-5-amino-4-imidazolecarboxylate carboxy-lyase (EC 4.1.1.21), encoded by MetaCyc_GHZ5_1139_MONOMER.
- 2 H(+) + 5-carboxylatoamino-1-(5-O-phosphonato-D-ribosyl)imidazole(3-) + ADP + phosphate ⇌ ATP + 5-amino-1-(5-phosphonato-D-ribosyl)imidazol-3-ium + bicarbonate in the intracellular. 5-amino-1-(5-phospho-D-ribosyl)imidazole:carbon-dioxide ligase (ADP-forming) (EC 6.3.4.18), no gene assigned.
- 2 H(+) + carbamoyl phosphate(2-) + ADP ⇌ CO(2) + NH4(+) + ATP in the intracellular. ATP:carbamate phosphotransferase (EC 2.7.2.2), encoded by arcC or MetaCyc_GHZ5_720_MONOMER.
- H(+) + adenine + H2O ⇌ NH4(+) + hypoxanthine in the intracellular. Adenine aminohydrolase (EC 3.5.4.2), encoded by ade or MetaCyc_GHZ5_1770_MONOMER.
- hypoxanthine + 2-deoxy-alpha-D-ribose 1-phosphate(2-) ⇌ phosphate + 2'-deoxyinosine in the intracellular. Deoxyinosine:orthophosphate ribosyltransferase (EC 2.4.2.1, 2.4.2.4), encoded by deoD or MetaCyc_GHZ5_2209_MONOMER.
- H(+) + H2O + 2'-deoxyadenosine ⇌ NH4(+) + 2'-deoxyinosine in the intracellular. Deoxyadenosine aminohydrolase (EC 3.5.4.17, 3.5.4.4), no gene assigned.
- 2 H(+) + diphosphate(3-) + GMP(3-) + AMP ⇌ NH4(+) + 5'-xanthylate(2-) + ATP in the intracellular. Xanthosine-5'-phosphate:ammonia ligase (AMP-forming) (EC 6.3.4.1, 6.3.5.2), encoded by guaA or MetaCyc_GHZ5_2228_MONOMER.
- H(+) + H2O + adenosine ⇌ NH4(+) + inosine in the intracellular. Adenosine aminohydrolase (EC 3.5.4.4), no gene assigned.
- hypoxanthine + alpha-D-ribose 1-phosphate(2-) ⇌ inosine + phosphate in the intracellular. inosine:phosphate alpha-D-ribosyltransferase (EC 2.4.2.1, 2.4.2.15, 2.4.2.44), encoded by deoD or MetaCyc_GHZ5_2209_MONOMER.
- inosine + phosphate ⇌ IMP(2-) + H2O in the intracellular. Inosine 5'-monophosphate phosphohydrolase (EC 3.1.3.1, 3.1.3.31, 3.1.3.5), encoded by MetaCyc_GHZ5_561_MONOMER or MetaCyc_GHZ5_2025_MONOMER.
- H(+) + IMP(2-) + L-aspartate(1-) + GTP ⇌ 2 H(+) + GDP(2-) + N(6)-(1,2-dicarboxylatoethyl)-AMP(4-) + phosphate in the intracellular. IMP:L-aspartate ligase (GDP-forming) (EC 6.3.4.4), encoded by BP951000_RS04755 or MetaCyc_GHZ5_969_MONOMER.
- AMP + fumarate(2-) ⇌ N(6)-(1,2-dicarboxylatoethyl)-AMP(4-) in the intracellular. N6-(1,2-dicarboxyethyl)AMP AMP-lyase (fumarate-forming) (EC 4.3.2.2), encoded by purB or MetaCyc_GHZ5_1318_MONOMER.
- H(+) + GMP(3-) + ATP ⇌ GDP(2-) + ADP in the intracellular. ATP:GMP phosphotransferase (EC 2.7.4.8), encoded by gmk or MetaCyc_GHZ5_2280_MONOMER.
- A 3'-phosphopolynucleotide + phosphate ⇌ GDP(2-) + A 3'-phosphopolynucleotide in the intracellular. polyribonucleotide:phosphate guanylyltransferase (EC 2.7.7.8), encoded by pnp.
- A 3'-phosphopolynucleotide + phosphate ⇌ A 3'-phosphopolynucleotide + ADP in the intracellular. polyribonucleotide:phosphate adenylyltransferase (EC 2.7.7.8), encoded by pnp.
- ATP + A 3'-phosphopolynucleotide ⇌ diphosphate(3-) + A 3'-phosphopolynucleotide in the intracellular. ATP:polynucleotide adenylyltransferase (EC 2.7.7.19, 2.7.7.48, 2.7.7.6), encoded by BP951000_RS04910 or rpoB or rpoC.
- A 3'-phosphopolynucleotide + GTP ⇌ diphosphate(3-) + A 3'-phosphopolynucleotide in the intracellular. GTP:RNA guanylyltransferase (DNA-directed) (EC 2.7.7.48, 2.7.7.6), encoded by BP951000_RS04910 or rpoB or rpoC.
- ATP ⇌ diphosphate(3-) + 3',5'-cyclic AMP(1-) in the intracellular. ATP diphosphate-lyase (cyclizing; 3',5'-cyclic-AMP-forming) (EC 4.6.1.1), encoded by cyaB or MetaCyc_GHZ5_1447_MONOMER.
- diphosphate(3-) + DNA ⇌ dATP + DNA in the intracellular. Deoxyadenosine 5'-triphosphate:DNA deoxynucleotidyltransferase (DNA-directed) (EC 2.7.7.7), encoded by dnaX or holA or dnaN or dnaE or polA.
- pyruvate + dATP ⇌ H(+) + dADP + phosphoenolpyruvate in the intracellular. dATP:pyruvate 2-O-phosphotransferase (EC 2.7.1.40), encoded by pyk.
- thioredoxin + ADP ⇌ thioredoxin disulfide + H2O + dADP in the intracellular. 2'-Deoxyadenosine 5'-diphosphate:oxidized-thioredoxin 2'-oxidoreductase (EC 1.17.4.1), encoded by BP951000_RS02500 or BP951000_RS02505.
- dADP + ADP ⇌ ATP + dAMP in the intracellular. ATP:dAMP phosphotransferase (EC 2.7.4.11, 2.7.4.3), encoded by BP951000_RS11415.
- ATP + dADP ⇌ dATP + ADP in the intracellular. ATP:dADP phosphotransferase (EC 2.7.4.6), encoded by pyk.
- pyruvate + dGTP(3-) ⇌ H(+) + dGDP + phosphoenolpyruvate in the intracellular. dGTP:pyruvate 2-O-phosphotransferase (EC 2.7.1.40), encoded by pyk.
- H(+) + ATP + dGDP ⇌ dGTP(3-) + ADP in the intracellular. ATP:dGDP phosphotransferase (EC 2.7.4.6), encoded by pyk.
- diphosphate(3-) + DNA ⇌ dGTP(3-) + DNA in the intracellular. Deoxyguanosine 5'-triphosphate:DNA deoxynucleotidyltransferase (DNA-directed) (EC 2.7.7.7), encoded by dnaX or holA or dnaN or dnaE or polA.
- H2O + dGTP(3-) ⇌ H(+) + triphosphate(4-) + 2'-deoxyguanosine in the intracellular. dGTP triphosphohydrolase (EC 3.1.5.1), encoded by BP951000_RS03375 or MetaCyc_GHZ5_686_MONOMER.
- guanine + 2-deoxy-alpha-D-ribose 1-phosphate(2-) ⇌ 2'-deoxyguanosine + phosphate in the intracellular. Deoxyguanosine:orthophosphate ribosyltransferase (EC 2.4.2.1, 2.4.2.4), encoded by deoD or MetaCyc_GHZ5_2209_MONOMER.
- adenine + 5-phosphoribosyl diphosphate ⇌ diphosphate(3-) + AMP in the intracellular. AMP:diphosphate phospho-D-ribosyltransferase (EC 2.4.2.7, 2.4.2.8), encoded by BP951000_RS03980 or MetaCyc_GHZ5_811_MONOMER.
- hypoxanthine + 5-phosphoribosyl diphosphate ⇌ diphosphate(3-) + IMP(2-) in the intracellular. IMP:diphosphate phospho-D-ribosyltransferase (EC 2.4.2.8), encoded by hpt or MetaCyc_GHZ5_1042_MONOMER.
- H(+) + NADH(2-) + 5'-xanthylate(2-) ⇌ IMP(2-) + H2O + NAD(+) in the intracellular. IMP:NAD+ oxidoreductase (EC 1.1.1.205), encoded by guaB or MetaCyc_GHZ5_407_MONOMER.
- H2O + ITP(3-) ⇌ H(+) + diphosphate(3-) + IMP(2-) in the intracellular. Inosine 5'-triphosphate pyrophosphohydrolase (EC 3.6.1.-, 3.6.1.19, 3.6.1.8), encoded by rdgB.
- IMP(2-) + H2O ⇌ 5-formamido-1-(5-phospho-D-ribosyl)imidazole-4-carboxamide(2-) in the intracellular. IMP 1,2-hydrolase (decyclizing) (EC 2.1.2.3, 3.5.4.10), encoded by purH or MetaCyc_GHZ5_1349_MONOMER.
- 10-formyltetrahydrofolate(2-) + 5-amino-1-(5-phospho-D-ribosyl)imidazole-4-carboxamide(2-) ⇌ 5-formamido-1-(5-phospho-D-ribosyl)imidazole-4-carboxamide(2-) + (6S)-5,6,7,8-tetrahydrofolate in the intracellular. 10-Formyltetrahydrofolate:5'-phosphoribosyl-5-amino-4-imidazolecarboxamide formyltransferase (EC 2.1.2.3), encoded by purH or purN or BP951000_RS08370 or MetaCyc_GHZ5_1349_MONOMER.
- ATP + 5-amino-1-(5-phospho-D-ribosyl)imidazole-4-carboxamide(2-) + formate ⇌ 5-formamido-1-(5-phospho-D-ribosyl)imidazole-4-carboxamide(2-) + ADP + phosphate in the intracellular. 5-formaminoimidazole-4-carboxamide-1-beta-D-ribofuranosyl 5'-monophosphate synthetase (EC 6.3.4.-), encoded by purH.
- H(+) + N(2)-formyl-N(1)-(5-phospho-D-ribosyl)glycinamide(2-) + (6S)-5,6,7,8-tetrahydrofolate ⇌ 10-formyltetrahydrofolate(2-) + N(1)-(5-phospho-D-ribosyl)glycinamide(1-) in the intracellular. 10-Formyltetrahydrofolate:5'-phosphoribosylglycinamide formyltransferase (EC 2.1.2.2), encoded by purN or purH or BP951000_RS08370 or MetaCyc_GHZ5_1196_MONOMER.
- H(+) + N(1)-(5-phospho-D-ribosyl)glycinamide(1-) + ADP + phosphate ⇌ glycine + ATP + 5-phosphonato-D-ribosylaminium(1-) in the intracellular. 5-Phospho-D-ribosylamine:glycine ligase (ADP-forming) (EC 6.3.4.13), encoded by purD or MetaCyc_GHZ5_1112_MONOMER.
- hypoxanthine + D-ribose 5-phosphate ⇌ IMP(2-) + H2O in the intracellular. 5'-Inosinate phosphoribohydrolase (EC 3.2.2.12), encoded by hpt.
- 9H-xanthine + 5-phosphoribosyl diphosphate ⇌ diphosphate(3-) + 5'-xanthylate(2-) in the intracellular. XMP:pyrophosphate phosphoribosyltransferase (EC 2.4.2.22, 2.4.2.8), encoded by hpt.
- guanine + 5-phosphoribosyl diphosphate ⇌ diphosphate(3-) + GMP(3-) in the intracellular. GMP:diphosphate 5-phospho-alpha-D-ribosyltransferase (EC 2.4.2.22, 2.4.2.7, 2.4.2.8), encoded by hpt or BP951000_RS03980 or MetaCyc_GHZ5_1042_MONOMER.
- H2O + GTP ⇌ H(+) + diphosphate(3-) + GMP(3-) in the intracellular. GTP diphosphohydrolase (diphosphate-forming) (EC 3.5.4.25, 3.6.1.19, 3.6.1.55, 3.6.1.8, 3.6.1.9), encoded by rdgB.
- guanosine + phosphate ⇌ GMP(3-) + H2O in the intracellular. Guanosine 5'-monophosphate phosphohydrolase (EC 3.1.3.1, 3.1.3.2, 3.1.3.25, 3.1.3.31, 3.1.3.5, 3.1.3.6, 3.6.1.11), encoded by MetaCyc_GHZ5_561_MONOMER or MetaCyc_GHZ5_2025_MONOMER.
- H(+) + diphosphate(3-) + 5'-xanthylate(2-) ⇌ XTP(3-) + H2O in the intracellular. XTP pyrophosphohydrolase (EC 3.6.1.-, 3.6.1.19), encoded by rdgB.
- dITP + H2O ⇌ H(+) + diphosphate(3-) + dIMP in the intracellular. 2'-Deoxyinosine-5'-triphosphate pyrophosphohydrolase (EC 3.6.1.-, 3.6.1.19), encoded by rdgB.
- diphosphate(3-) + 3',5'-cyclic GMP(1-) ⇌ GTP in the intracellular. GTP diphosphate-lyase (cyclizing; 3',5'-cyclic-GMP-forming) (EC 4.6.1.1, 4.6.1.2), encoded by cyaB.
- 5-phosphoribosyl diphosphate + 5-amino-4-imidazolecarboxyamide ⇌ diphosphate(3-) + 5-amino-1-(5-phospho-D-ribosyl)imidazole-4-carboxamide(2-) in the intracellular. 1-(5'-Phosphoribosyl)-5-amino-4-imidazolecarboxamide:pyrophosphate phosphoribosyltransferase (EC 2.4.2.7), encoded by BP951000_RS03980.
- (2S)-2-[5-amino-1-(5-O-phosphonato-beta-D-ribosyl)imidazole-4-carboxamido]succinate ⇌ 5-amino-1-(5-phospho-D-ribosyl)imidazole-4-carboxamide(2-) + fumarate(2-) in the intracellular. 1-(5'-Phosphoribosyl)-5-amino-4-(N-succinocarboxamide)-imidazole AMP-lyase (EC 4.3.2.2), encoded by purB or MetaCyc_GHZ5_1318_MONOMER.
- H2O + 5'-xanthylate(2-) ⇌ xanthosine + phosphate in the intracellular. Xanthosine 5'-phosphate phosphohydrolase (EC 3.1.3.5), encoded by MetaCyc_GHZ5_561_MONOMER or MetaCyc_GHZ5_2025_MONOMER.
- 9H-xanthine + alpha-D-ribose 1-phosphate(2-) ⇌ xanthosine + phosphate in the intracellular. Xanthosine:orthophosphate ribosyltransferase (EC 2.4.2.-, 2.4.2.1), encoded by deoD or MetaCyc_GHZ5_2209_MONOMER.
- H(+) + NADH(2-) + oxalurate ⇌ (-)-ureidoglycolate + NAD(+) in the intracellular. (S)-Ureidoglycolate:NAD+ oxidoreductase (EC 1.1.1.154), encoded by BP951000_RS05900.
- H(+) + oxalurate + NADPH ⇌ (-)-ureidoglycolate + NADP(+) in the intracellular. (S)-Ureidoglycolate:NADP+ oxidoreductase (EC 1.1.1.154), encoded by BP951000_RS05900 or MetaCyc_GHZ5_1197_MONOMER.
- H(+) + GTP + ADP ⇌ ATP + GDP(2-) in the intracellular. ATP:GDP phosphotransferase (EC 2.7.4.6, 2.7.4.8), encoded by pyk.
- H(+) + H2O + GTP ⇌ H(+) + GDP(2-) + phosphate in the intracellular. GTP phosphohydrolase (EC 3.6.1.15, 3.6.1.3, 3.6.1.5, 3.6.5.-, 3.6.5.1, 3.6.5.2, 3.6.5.3, 3.6.5.4, 3.6.5.5, 3.6.5.6, 3.6.5.n1), encoded by MetaCyc_GHZ5_308_MONOMER or MetaCyc_GHZ5_1321_MONOMER or MetaCyc_GHZ5_1290_MONOMER.
- H(+) + AMP + 5-phosphoribosyl diphosphate ⇌ ATP + D-ribose 5-phosphate in the intracellular. ATP:D-ribose-5-phosphate diphosphotransferase (EC 2.7.6.1), encoded by BP951000_RS09500 or MetaCyc_GHZ5_1917_MONOMER.
- alpha-D-ribose 1-phosphate(2-) ⇌ D-ribose 5-phosphate in the intracellular. D-Ribose 1,5-phosphomutase (EC 5.4.2.2, 5.4.2.7), encoded by BP951000_RS08415 or BP951000_RS05710 or MetaCyc_GHZ5_1700_MONOMER.
- H(+) + (2S)-2-[5-amino-1-(5-O-phosphonato-beta-D-ribosyl)imidazole-4-carboxamido]succinate + ADP + phosphate ⇌ ATP + L-aspartate(1-) + 5-amino-1-(5-phosphonato-D-ribosyl)imidazole-4-carboxylate in the intracellular. 1-(5-Phosphoribosyl)-5-amino-4-carboxyimidazole:L-aspartate ligase (ADP-forming) (EC 6.3.2.6), encoded by purC or MetaCyc_GHZ5_1125_MONOMER.
- 5-amino-1-(5-phosphonato-D-ribosyl)imidazole-4-carboxylate ⇌ 5-carboxylatoamino-1-(5-O-phosphonato-D-ribosyl)imidazole(3-) in the intracellular. 5-carboxyamino-1-(5-phospho-D-ribosyl)imidazole carboxymutase (EC 5.4.99.18), encoded by purE or MetaCyc_GHZ5_1139_MONOMER.
- AMP + ATP ⇌ 2 ADP in the intracellular. ATP:AMP phosphotransferase (EC 2.7.4.3), encoded by BP951000_RS11415 or MetaCyc_GHZ5_2309_MONOMER.
- adenosine + phosphate ⇌ adenine + alpha-D-ribose 1-phosphate(2-) in the intracellular. Adenosine:phosphate alpha-D-ribosyltransferase (EC 2.4.2.1, 2.4.2.28), encoded by deoD or MetaCyc_GHZ5_2209_MONOMER.
- adenine + 2-deoxy-alpha-D-ribose 1-phosphate(2-) ⇌ 2'-deoxyadenosine + phosphate in the intracellular. Deoxyadenosine:orthophosphate ribosyltransferase (EC 2.4.2.1, 2.4.2.4), encoded by deoD or MetaCyc_GHZ5_2209_MONOMER.
- H2O + adenosine ⇌ adenine + beta-D-ribose in the intracellular. Adenosine ribohydrolase (EC 3.2.2.1, 3.2.2.7, 3.2.2.8), encoded by deoD.
- guanine + alpha-D-ribose 1-phosphate(2-) ⇌ guanosine + phosphate in the intracellular. guanosine:phosphate alpha-D-ribosyltransferase (EC 2.4.2.1, 2.4.2.15), encoded by deoD.
- H2O + 2',3'-cyclic GMP ⇌ H(+) + 3'-GMP in the intracellular. 2',3'-Cyclic GMP 3'-nucleotidohydrolase (EC 3.1.4.16), encoded by BP951000_RS10030.
- H2O + 2',3'-cyclic AMP ⇌ H(+) + 3'-AMP in the intracellular. 2',3'-Cyclic AMP 3'-nucleotidohydrolase (EC 3.1.4.16), encoded by BP951000_RS10030.
- H2O + ATP ⇌ H(+) + ADP + phosphate in the intracellular. ATP phosphohydrolase (EC 3.6.3.6), encoded by BP951000_RS05070 or BP951000_RS05075 or BP951000_RS05080 or BP951000_RS05085 or BP951000_RS05090 or BP951000_RS05100 or MetaCyc_GHZ5_492_MONOMER or MetaCyc_GHZ5_589_MONOMER or MetaCyc_GHZ5_1059_MONOMER or MetaCyc_GHZ5_1092_MONOMER or MetaCyc_GHZ5_1827_MONOMER.
- ATP + ADP ⇌ ATP + ADP in the intracellular. ATP:ADP phosphatransferase (EC 2.4.2.12, 2.7.4.6, 3.6.4.10), encoded by pyk.
- oxalurate + phosphate ⇌ carbamoyl phosphate(2-) + oxamate in the intracellular. Carbamoyl-phosphate:oxamate carbamoyltransferase (EC 2.1.3.5), no gene assigned.
- adenosine + phosphate ⇌ AMP + H2O in the intracellular. Adenosine 5'-monophosphate phosphohydrolase (EC 3.1.3.1, 3.1.3.2, 3.1.3.31, 3.1.3.5, 3.1.3.6, 3.6.1.11, 3.6.1.5, 3.6.1.9), encoded by MetaCyc_GHZ5_561_MONOMER or MetaCyc_GHZ5_2025_MONOMER.

Genes: pyk, MetaCyc_GHZ5_534_MONOMER, BP951000_RS09500, MetaCyc_GHZ5_1917_MONOMER, BP951000_RS08415, BP951000_RS05710, MetaCyc_GHZ5_1700_MONOMER, BP951000_RS02500, BP951000_RS02505, MetaCyc_GHZ5_507_MONOMER, MetaCyc_GHZ5_508_MONOMER, BP951000_RS05900, MetaCyc_GHZ5_1197_MONOMER, purF, MetaCyc_GHZ5_1066_MONOMER, MetaCyc_GHZ5_1288_MONOMER, purD, MetaCyc_GHZ5_1112_MONOMER, purN, purH, BP951000_RS08370, MetaCyc_GHZ5_1196_MONOMER, purM, MetaCyc_GHZ5_1195_MONOMER, MetaCyc_GHZ5_1349_MONOMER, purB, MetaCyc_GHZ5_1318_MONOMER, purC, MetaCyc_GHZ5_1125_MONOMER, pnp, cyaB, MetaCyc_GHZ5_1447_MONOMER, BP951000_RS04910, rpoB, rpoC, dnaX, holA, dnaN, dnaE, polA, BP951000_RS11415, MetaCyc_GHZ5_2309_MONOMER, BP951000_RS04755, MetaCyc_GHZ5_969_MONOMER, BP951000_RS03980, MetaCyc_GHZ5_811_MONOMER, deoD, MetaCyc_GHZ5_2209_MONOMER, ade, MetaCyc_GHZ5_1770_MONOMER, guaB, MetaCyc_GHZ5_407_MONOMER, guaA, MetaCyc_GHZ5_2228_MONOMER, MetaCyc_GHZ5_199_MONOMER, MetaCyc_GHZ5_1847_MONOMER, hpt, MetaCyc_GHZ5_1042_MONOMER, gmk, MetaCyc_GHZ5_2280_MONOMER, BP951000_RS05630, MetaCyc_GHZ5_1143_MONOMER, rdgB, BP951000_RS10030, BP951000_RS03375, MetaCyc_GHZ5_686_MONOMER, arcC, MetaCyc_GHZ5_720_MONOMER, purE, MetaCyc_GHZ5_1139_MONOMER, BP951000_RS05070, BP951000_RS05075, BP951000_RS05080, BP951000_RS05085, BP951000_RS05090, BP951000_RS05100, MetaCyc_GHZ5_492_MONOMER, MetaCyc_GHZ5_589_MONOMER, MetaCyc_GHZ5_1059_MONOMER, MetaCyc_GHZ5_1092_MONOMER, MetaCyc_GHZ5_1827_MONOMER, MetaCyc_GHZ5_308_MONOMER, MetaCyc_GHZ5_1321_MONOMER, MetaCyc_GHZ5_1290_MONOMER, MetaCyc_GHZ5_561_MONOMER, MetaCyc_GHZ5_2025_MONOMER

Subsystem: Purine metabolism